AGORA2 Staphylococcus aureus M1076: Glycerophospholipid metabolism (part 1 of 2)
Organism: Staphylococcus aureus M1076
160 reactions and 22 genes.

1. 14-methyl-hexa-decanoyl-ACP[acyl-carrier-protein] transferase (AIHPDCOATA), EC 2.3.1.180
   14-methyl-hexa-decanoyl-ACP + CoA ⇌ acyl carrier protein + fa12coa,Anteiso-C17:0 CoA Anteisoheptadecanoyl-CoA  (cytosol)
   Genes: U5I_RS07760

2. 2-methylbutanoyl-CoA[acyl-carrier-protein] transferase (2MBCOATA), EC 2.3.1.180
   2-methylbutanoyl-CoA(4-) + acyl carrier protein ⇌ 2-methylbutanoyl-ACP,2-methylbutyryl-ACP + CoA  (cytosol)
   Genes: U5I_RS07760

3. 12-methyl-tetra-decanoyl-ACP[acyl-carrier-protein] transferase (AIPDCOATA), EC 2.3.1.180
   12-methyl-tetra-decanoyl-ACP + CoA ⇌ acyl carrier protein + fa4coa,Anteiso-C15:0 CoA Anteisopentadecanoyl-CoA  (cytosol)
   Genes: U5I_RS07760

4. 2-methylpropionyl-CoA[acyl-carrier-protein] transferase (IBCOATA), EC 2.3.1.180
   acyl carrier protein + isobutyryl-CoA(4-) ⇌ 2-methylpropionyl-ACP,isobutyryl-ACP + CoA  (cytosol)
   Genes: U5I_RS07760

5. 14-methyl-pentadecanoyl-ACP[acyl-carrier-protein] transferase (IHDCOATA), EC 2.3.1.180
   14-methyl-pentadecanoyl-ACP + CoA ⇌ acyl carrier protein + fa6coa,Iso-C16:0 CoA Isohexadecanoyl-CoA  (cytosol)
   Genes: U5I_RS07760

6. 15-methyl-hexa-decanoyl-ACP[acyl-carrier-protein] transferase (IHPDCOATA), EC 2.3.1.180
   15-methyl-hexa-decanoyl-ACP + CoA ⇌ acyl carrier protein + fa11coa, Iso-C17:0 CoA Isoheptadecanoyl-CoA  (cytosol)
   Genes: U5I_RS07760

7. 13-methyl-tetra-decanoyl-ACP[acyl-carrier-protein] transferase (IPDCOATA), EC 2.3.1.180
   13-methyl-tetra-decanoyl-ACP + CoA ⇌ acyl carrier protein + fa3coa,Iso-C15:0 CoA Isopentadecanoyl-CoA  (cytosol)
   Genes: U5I_RS07760

8. 12-methyl-tridecanoyl-ACP[acyl-carrier-protein] transferase (ITDCOATA), EC 2.3.1.180
   12-methyl-tridecanoyl-ACP + CoA ⇌ acyl carrier protein + fa1coa,Iso-C14:0 CoA Isotetradecanoyl-CoA  (cytosol)
   Genes: U5I_RS07760

9. 3-methylbutanoyl-CoA[acyl-carrier-protein] transferase (IVCOATA), EC 2.3.1.180
   acyl carrier protein + Isovaleryl-CoA ⇌ 3-methylbutanoyl-ACP,isovaleryl-ACP + CoA  (cytosol)
   Genes: U5I_RS07760

10. hexadecanoyl-ACP[acyl-carrier-protein] transferase (PMTCOATA), EC 2.3.1.180
   CoA + Palmitoyl-ACP (n-C16:0ACP) ⇌ acyl carrier protein + Palmitoyl-CoA (n-C16:0CoA)  (cytosol)
   Genes: U5I_RS07760

11. stearyl-ACP[acyl-carrier-protein] transferase (STCOATA), EC 2.3.1.180
   CoA + Octadecanoyl-ACP (n-C18:0ACP) ⇌ acyl carrier protein + Stearoyl-CoA (n-C18:0CoA)  (cytosol)
   Genes: U5I_RS07760

12. tetradecanoyl-ACP[acyl-carrier-protein] transferase (TDCOATA), EC 2.3.1.180
   CoA + Myristoyl-ACP (n-C14:0ACP) ⇌ acyl carrier protein + Tetradecanoyl-CoA (n-C14:0CoA)  (cytosol)
   Genes: U5I_RS07760

13. myristoyl-1-acylglycerol-3-phosphate O-acyltransferase (ACOAAGPAT140), EC 2.3.1.51
   1-tetradecanoyl-sn-glycerol 3-phosphate + Tetradecanoyl-CoA (n-C14:0CoA) → CoA + 1,2-ditetradecanoyl-sn-glycerol 3-phosphate  (cytosol)
   Genes: U5I_RS10490

14. CDP-diacylglycerol synthetase (n-C14:0) (DASYN140), EC 2.7.7.41
   CTP + H+ + 1,2-ditetradecanoyl-sn-glycerol 3-phosphate → CDP-1,2-ditetradecanoylglycerol + Diphosphate  (cytosol)
   Genes: U5I_RS07920

15. Phosphatidylglycerol synthase (n-C14:0) (PGSA140), EC 2.7.8.5
   CDP-1,2-ditetradecanoylglycerol + Glycerol 3-phosphate → CMP + H+ + Phosphatidylglycerophosphate (ditetradecanoyl, n-C14:0)  (cytosol)
   Genes: U5I_RS08030

16. stearoyl-1-acylglycerol-3-phosphate O-acyltransferase (ACOAAGPAT180), EC 2.3.1.51
   1-octadecanoyl-sn-glycerol 3-phosphate + Stearoyl-CoA (n-C18:0CoA) → CoA + 1,2-dioctadecanoyl-sn-glycerol 3-phosphate  (cytosol)
   Genes: U5I_RS10490

17. CDP-diacylglycerol synthetase (n-C18:0) (DASYN180), EC 2.7.7.41
   CTP + H+ + 1,2-dioctadecanoyl-sn-glycerol 3-phosphate → CDP-1,2-dioctadecanoylglycerol + Diphosphate  (cytosol)
   Genes: U5I_RS07920

18. Phosphatidylglycerol synthase (n-C18:0) (PGSA180), EC 2.7.8.5
   CDP-1,2-dioctadecanoylglycerol + Glycerol 3-phosphate → CMP + H+ + Phosphatidylglycerophosphate (dioctadecanoyl, n-C18:0)  (cytosol)
   Genes: U5I_RS08030

19. phosphatidylglycerol phosphate phosphatase (n-C18:0) (PGPP180), EC 3.1.3.27
   H2O + Phosphatidylglycerophosphate (dioctadecanoyl, n-C18:0) → Phosphatidylglycerol (dioctadecanoyl, n-C18:0) + phosphate  (cytosol)

20. stearoyl-cardiolipin synthase (CLPNS180), EC 2.7.8.-
   2 Phosphatidylglycerol (dioctadecanoyl, n-C18:0) ⇌ cardiolipin (tetraoctadecanoyl, n-C18:0) + Glycerol  (cytosol)
   Genes: U5I_RS12360 or U5I_RS08210

21. myristoyl-cardiolipin synthase (CLPNS140), EC 2.7.8.-
   2 Phosphatidylglycerol (ditetradecanoyl, n-C14:0) ⇌ cardiolipin (tetratetradecanoyl, n-C14:0) + Glycerol  (cytosol)
   Genes: U5I_RS08210 or U5I_RS12360

22. palmitoyl-cardiolipin synthase (CLPNS160), EC 2.7.8.-
   2 Phosphatidylglycerol (dihexadecanoyl, n-C16:0) ⇌ cardiolipin (tetrahexadecanoyl, n-C16:0) + Glycerol  (cytosol)
   Genes: U5I_RS12360 or U5I_RS08210

23. anteisopentadecanoyl-cardiolipin synthase (CLPNSAI15), EC 2.7.8.-
   2 Phosphatidylglycerol (12-methyl-tetradecanoyl, anteiso-C15) ⇌ cardiolipin (12-methyl-tetradecanoyl, anteiso-C15) + Glycerol  (cytosol)
   Genes: U5I_RS08210 or U5I_RS12360

24. anteisoheptadecanoyl-cardiolipin synthase (CLPNSAI17), EC 2.7.8.-
   2 Phosphatidylglycerol (14-methyl-hexadecanoyl, anteiso-C17) ⇌ cardiolipin (14-methyl-hexadecanoyl, anteiso-C17) + Glycerol  (cytosol)
   Genes: U5I_RS08210 or U5I_RS12360

25. isotetradecanoyl-cardiolipin synthase (CLPNSI14), EC 2.7.8.-
   2 Phosphatidylglycerol (12-methyltridecanoyl, iso-C14) ⇌ cardiolipin (12-methyl-tridecanoyl, iso-C14) + Glycerol  (cytosol)
   Genes: U5I_RS12360 or U5I_RS08210

26. isopentadecanoyl-cardiolipin synthase (CLPNSI15), EC 2.7.8.-
   2 Phosphatidylglycerol (13-methyltetradecanoyl, iso-C15) ⇌ cardiolipin (13-methyl-tetradecanoyl, iso-C15) + Glycerol  (cytosol)
   Genes: U5I_RS08210 or U5I_RS12360

27. isohexadecanoyl-cardiolipin synthase (CLPNSI16), EC 2.7.8.-
   2 Phosphatidylglycerol (14-methylpentadecanoyl, iso-C16) ⇌ cardiolipin (14-methyl-pentadecanoyl, iso-C16) + Glycerol  (cytosol)
   Genes: U5I_RS12360 or U5I_RS08210

28. isoheptadecanoyl-cardiolipin synthase (CLPNSI17), EC 2.7.8.-
   2 Phosphatidylglycerol (15-methyl-hexadecanoyl, iso-C17) ⇌ cardiolipin (15-methyl-hexadecanoyl, iso-C17) + Glycerol  (cytosol)
   Genes: U5I_RS12360 or U5I_RS08210

29. Glycerol Kinase (GLYK), EC 2.7.1.30
   ATP + Glycerol → ADP + Glycerol 3-phosphate + H+  (cytosol)
   Genes: U5I_RS08110

30. glycerol-3-phosphate acyltransferase (C12:0) (G3PAT120), EC 2.3.1.15
   Dodecanoyl-ACP (n-C12:0ACP) + Glycerol 3-phosphate → 1-acyl-sn-glycerol 3-phosphate(2-) + acyl carrier protein  (cytosol)
   Genes: U5I_RS08380 and U5I_RS07755

31. 1-tetradecanoyl-sn-glycerol 3-phosphate O-acyltransferase (n-C12:0) (AGPAT120), EC 2.3.1.51
   1-acyl-sn-glycerol 3-phosphate(2-) + Dodecanoyl-ACP (n-C12:0ACP) → acyl carrier protein + 1,2-didodecanoyl-sn-glycerol 3-phosphate  (cytosol)
   Genes: U5I_RS10490

32. CDP-diacylglycerol synthetase (n-C12:0) (DASYN120), EC 2.7.7.41
   CTP + H+ + 1,2-didodecanoyl-sn-glycerol 3-phosphate → CDP-1,2-didodecanoylglycerol + Diphosphate  (cytosol)
   Genes: U5I_RS07920

33. Phosphatidylglycerol synthase (n-C12:0) (PGSA120), EC 2.7.8.5
   CDP-1,2-didodecanoylglycerol + Glycerol 3-phosphate → CMP + H+ + Phosphatidylglycerophosphate (didodecanoyl, n-C12:0)  (cytosol)
   Genes: U5I_RS08030

34. Lysophospholipase L1 (2-acylglycerophosphotidate, n-C12:0) (LPLIPAL1A120), EC 3.1.1.5
   1-acyl-sn-glycerol 3-phosphate(2-) + H2O → laurate + Glycerol 3-phosphate + H+  (cytosol)
   Genes: U5I_RS08120 or U5I_RS10670

35. glycerol-3-phosphate acyltransferase (C14:0) (G3PAT140), EC 2.3.1.15
   Glycerol 3-phosphate + Myristoyl-ACP (n-C14:0ACP) → 1-tetradecanoyl-sn-glycerol 3-phosphate + acyl carrier protein  (cytosol)
   Genes: U5I_RS08380 and U5I_RS07755

36. 1-tetradecanoyl-sn-glycerol 3-phosphate O-acyltransferase (n-C14:0) (AGPAT140), EC 2.3.1.51
   1-tetradecanoyl-sn-glycerol 3-phosphate + Myristoyl-ACP (n-C14:0ACP) → acyl carrier protein + 1,2-ditetradecanoyl-sn-glycerol 3-phosphate  (cytosol)
   Genes: U5I_RS10490

37. Lysophospholipase L1 (2-acylglycerophosphotidate, n-C14:0) (LPLIPAL1A140), EC 3.1.1.5
   1-tetradecanoyl-sn-glycerol 3-phosphate + H2O → Glycerol 3-phosphate + H+ + tetradecanoate (n-C14:0)  (cytosol)
   Genes: U5I_RS08120 or U5I_RS10670

38. glycerol-3-phosphate acyltransferase (C14:1) (G3PAT141), EC 2.3.1.15
   Glycerol 3-phosphate + cis-tetradec-7-enoyl-[acyl-carrier protein] (n-C14:1) → 1-tetradec-7-enoyl-sn-glycerol 3-phosphate + acyl carrier protein  (cytosol)
   Genes: U5I_RS08380 and U5I_RS07755

39. 1-tetradec-7-enoyl-sn-glycerol 3-phosphate O-acyltransferase (n-C14:1) (AGPAT141), EC 2.3.1.51
   1-tetradec-7-enoyl-sn-glycerol 3-phosphate + cis-tetradec-7-enoyl-[acyl-carrier protein] (n-C14:1) → acyl carrier protein + 1,2-ditetradec-7-enoyl-sn-glycerol 3-phosphate  (cytosol)
   Genes: U5I_RS10490

40. CDP-diacylglycerol synthetase (n-C14:1) (DASYN141), EC 2.7.7.41
   CTP + H+ + 1,2-ditetradec-7-enoyl-sn-glycerol 3-phosphate → CDP-1,2-ditetradec-7-enoylglycerol + Diphosphate  (cytosol)
   Genes: U5I_RS07920

41. Phosphatidylglycerol synthase (n-C14:1) (PGSA141), EC 2.7.8.5
   CDP-1,2-ditetradec-7-enoylglycerol + Glycerol 3-phosphate → CMP + H+ + Phosphatidylglycerophosphate (ditetradec-7-enoyl, n-C14:1)  (cytosol)
   Genes: U5I_RS08030

42. Lysophospholipase L1 (2-acylglycerophosphotidate, n-C14:1) (LPLIPAL1A141), EC 3.1.1.5
   1-tetradec-7-enoyl-sn-glycerol 3-phosphate + H2O → Glycerol 3-phosphate + H+ + tetradecenoate (n-C14:1)  (cytosol)
   Genes: U5I_RS10670 or U5I_RS08120

43. glycerol-3-phosphate acyltransferase (C16:0) (G3PAT160), EC 2.3.1.15
   Glycerol 3-phosphate + Palmitoyl-ACP (n-C16:0ACP) → 1-hexadecanoyl-sn-glycerol 3-phosphate + acyl carrier protein  (cytosol)
   Genes: U5I_RS07755 and U5I_RS08380

44. palmitoyl-1-acylglycerol-3-phosphate O-acyltransferase (ACOAAGPAT160), EC 2.3.1.51
   1-hexadecanoyl-sn-glycerol 3-phosphate + Palmitoyl-CoA (n-C16:0CoA) → CoA + 1,2-dihexadecanoyl-sn-glycerol 3-phosphate  (cytosol)
   Genes: U5I_RS10490

45. CDP-diacylglycerol synthetase (n-C16:0) (DASYN160), EC 2.7.7.41
   CTP + H+ + 1,2-dihexadecanoyl-sn-glycerol 3-phosphate → CDP-1,2-dihexadecanoylglycerol + Diphosphate  (cytosol)
   Genes: U5I_RS07920

46. Phosphatidylglycerol synthase (n-C16:0) (PGSA160), EC 2.7.8.5
   CDP-1,2-dihexadecanoylglycerol + Glycerol 3-phosphate → CMP + H+ + Phosphatidylglycerophosphate (dihexadecanoyl, n-C16:0)  (cytosol)
   Genes: U5I_RS08030

47. 1-hexadecanoyl-sn-glycerol 3-phosphate O-acyltransferase (n-C16:0) (AGPAT160), EC 2.3.1.51
   1-hexadecanoyl-sn-glycerol 3-phosphate + Palmitoyl-ACP (n-C16:0ACP) → acyl carrier protein + 1,2-dihexadecanoyl-sn-glycerol 3-phosphate  (cytosol)
   Genes: U5I_RS10490

48. Lysophospholipase L1 (2-acylglycerophosphotidate, n-C16:0) (LPLIPAL1A160), EC 3.1.1.5
   1-hexadecanoyl-sn-glycerol 3-phosphate + H2O → Glycerol 3-phosphate + H+ + Hexadecanoate (n-C16:0)  (cytosol)
   Genes: U5I_RS08120 or U5I_RS10670

49. glycerol-3-phosphate acyltransferase (C16:1) (G3PAT161), EC 2.3.1.15
   Glycerol 3-phosphate + cis-hexadec-9-enoyl-[acyl-carrier protein] (n-C16:1) → 1-hexadec-9-enoyl-sn-glycerol 3-phosphate + acyl carrier protein  (cytosol)
   Genes: U5I_RS07755 and U5I_RS08380

50. 1-hexadec-7-enoyl-sn-glycerol 3-phosphate O-acyltransferase (n-C16:1) (AGPAT161), EC 2.3.1.51
   1-hexadec-9-enoyl-sn-glycerol 3-phosphate + cis-hexadec-9-enoyl-[acyl-carrier protein] (n-C16:1) → acyl carrier protein + 1,2-dihexadec-9-enoyl-sn-glycerol 3-phosphate  (cytosol)
   Genes: U5I_RS10490

51. CDP-diacylglycerol synthetase (n-C16:1) (DASYN161), EC 2.7.7.41
   CTP + H+ + 1,2-dihexadec-9-enoyl-sn-glycerol 3-phosphate → CDP-1,2-dihexadec-9-enoylglycerol + Diphosphate  (cytosol)
   Genes: U5I_RS07920

52. Phosphatidylglycerol synthase (n-C16:1) (PGSA161), EC 2.7.8.5
   CDP-1,2-dihexadec-9-enoylglycerol + Glycerol 3-phosphate → CMP + H+ + Phosphatidylglycerophosphate (dihexadec-9-enoyl, n-C16:1)  (cytosol)
   Genes: U5I_RS08030

53. Lysophospholipase L1 (2-acylglycerophosphotidate, n-C16:1) (LPLIPAL1A161), EC 3.1.1.5
   1-hexadec-9-enoyl-sn-glycerol 3-phosphate + H2O → Glycerol 3-phosphate + H+ + Hexadecenoate (n-C16:1)  (cytosol)
   Genes: U5I_RS10670 or U5I_RS08120

54. glycerol-3-phosphate acyltransferase (C18:0) (G3PAT180), EC 2.3.1.15
   Glycerol 3-phosphate + Octadecanoyl-ACP (n-C18:0ACP) → 1-octadecanoyl-sn-glycerol 3-phosphate + acyl carrier protein  (cytosol)
   Genes: U5I_RS07755 and U5I_RS08380

55. 1-octadecanoyl-sn-glycerol 3-phosphate O-acyltransferase (n-C18:0) (AGPAT180), EC 2.3.1.51
   1-octadecanoyl-sn-glycerol 3-phosphate + Octadecanoyl-ACP (n-C18:0ACP) → acyl carrier protein + 1,2-dioctadecanoyl-sn-glycerol 3-phosphate  (cytosol)
   Genes: U5I_RS10490

56. Phosphatidate phosphatase (n-C18:0) (PAPA180), EC 3.1.3.4
   H2O + 1,2-dioctadecanoyl-sn-glycerol 3-phosphate → 1,2-Diacyl-sn-glycerol (dioctadecanoyl, n-C18:0) + phosphate  (cytosol)

57. diacylglycerol kinase (n-C18:0) (DAGK180), EC 2.7.1.107
   1,2-Diacyl-sn-glycerol (dioctadecanoyl, n-C18:0) + ATP → ADP + H+ + 1,2-dioctadecanoyl-sn-glycerol 3-phosphate  (cytosol)
   Genes: U5I_RS09730

58. Lysophospholipase L1 (2-acylglycerophosphotidate, n-C18:0) (LPLIPAL1A180), EC 3.1.1.5
   1-octadecanoyl-sn-glycerol 3-phosphate + H2O → Glycerol 3-phosphate + H+ + octadecanoate (n-C18:0)  (cytosol)
   Genes: U5I_RS10670 or U5I_RS08120

59. glycerol-3-phosphate acyltransferase (C18:1) (G3PAT181), EC 2.3.1.15
   Glycerol 3-phosphate + cis-octadec-11-enoyl-[acyl-carrier protein] (n-C18:1) → 1-octadec-11-enoyl-sn-glycerol 3-phosphate + acyl carrier protein  (cytosol)
   Genes: U5I_RS07755 and U5I_RS08380

60. 1-octadec-7-enoyl-sn-glycerol 3-phosphate O-acyltransferase (n-C18:1) (AGPAT181), EC 2.3.1.51
   1-octadec-11-enoyl-sn-glycerol 3-phosphate + cis-octadec-11-enoyl-[acyl-carrier protein] (n-C18:1) → acyl carrier protein + 1,2-dioctadec-11-enoyl-sn-glycerol 3-phosphate  (cytosol)
   Genes: U5I_RS10490

61. CDP-diacylglycerol synthetase (n-C18:1) (DASYN181), EC 2.7.7.41
   CTP + H+ + 1,2-dioctadec-11-enoyl-sn-glycerol 3-phosphate → CDP-1,2-dioctadec-11-enoylglycerol + Diphosphate  (cytosol)
   Genes: U5I_RS07920

62. Phosphatidylglycerol synthase (n-C18:1) (PGSA181), EC 2.7.8.5
   CDP-1,2-dioctadec-11-enoylglycerol + Glycerol 3-phosphate → CMP + H+ + Phosphatidylglycerophosphate (dioctadec-11-enoyl, n-C18:1)  (cytosol)
   Genes: U5I_RS08030

63. Lysophospholipase L1 (2-acylglycerophosphotidate, n-C18:1) (LPLIPAL1A181), EC 3.1.1.5
   1-octadec-11-enoyl-sn-glycerol 3-phosphate + H2O → Glycerol 3-phosphate + H+ + octadecenoate (n-C18:1)  (cytosol)
   Genes: U5I_RS10670 or U5I_RS08120

64. anteisopentadecanoyl-glycerol-3-phosphate O-acyltransferase (G3PATAI15), EC 2.3.1.15
   fa4coa,Anteiso-C15:0 CoA Anteisopentadecanoyl-CoA + Glycerol 3-phosphate + H+ → 1-anteisopentadecanoyl-sn-glycerol 3-phosphate (12-methyl-tetradecanoyl, anteiso-C15) + CoA  (cytosol)
   Genes: U5I_RS08380 and U5I_RS07755

65. anteisopentadecanoyl-1-acylglycerol-3-phosphate O-acyltransferase (ACOAAGPATAI15), EC 2.3.1.51
   1-anteisopentadecanoyl-sn-glycerol 3-phosphate (12-methyl-tetradecanoyl, anteiso-C15) + fa4coa,Anteiso-C15:0 CoA Anteisopentadecanoyl-CoA → CoA + H+ + 1,2-dianteisopentadecanoyl-sn-glycerol 3-phosphate (12-methyl-tetradecanoyl, anteiso-C15)  (cytosol)
   Genes: U5I_RS10490

66. anteisopentadecanoyl-phosphatidate cytidylyltransferase (DASYNAI15), EC 2.7.7.41
   CTP + H+ + 1,2-dianteisopentadecanoyl-sn-glycerol 3-phosphate (12-methyl-tetradecanoyl, anteiso-C15) → CDP-1,2-dianteisopentadecanoylglycerol (12-methyl-tetradecanoyl, anteiso-C15) + Diphosphate  (cytosol)
   Genes: U5I_RS07920

67. anteisopentadecanoyl-CDPdiacylglycerolsn-glycerol-3-phosphate 3-phosphatidyltransferase (PGSAAI15), EC 2.7.8.5
   CDP-1,2-dianteisopentadecanoylglycerol (12-methyl-tetradecanoyl, anteiso-C15) + Glycerol 3-phosphate → CMP + H+ + Phosphatidylglycerophosphate (12-methyl-tetradecanoyl, anteiso-C15)  (cytosol)
   Genes: U5I_RS08030

68. anteisoheptadecanoyl-glycerol-3-phosphate O-acyltransferase (G3PATAI17), EC 2.3.1.15
   fa12coa,Anteiso-C17:0 CoA Anteisoheptadecanoyl-CoA + Glycerol 3-phosphate → 1-anteisoheptadecanoyl-sn-glycerol 3-phosphate (14-methyl-hexadecanoyl, anteiso-C17) + CoA  (cytosol)
   Genes: U5I_RS07755 and U5I_RS08380

69. anteisoheptadecanoyl-1-acylglycerol-3-phosphate O-acyltransferase (ACOAAGPATAI17), EC 2.3.1.51
   1-anteisoheptadecanoyl-sn-glycerol 3-phosphate (14-methyl-hexadecanoyl, anteiso-C17) + fa12coa,Anteiso-C17:0 CoA Anteisoheptadecanoyl-CoA → CoA + 1,2-dianteisoheptadecanoyl-sn-glycerol 3-phosphate (14-methyl-hexadecanoyl, anteiso-C17)  (cytosol)
   Genes: U5I_RS10490

70. anteisoheptadecanoyl-phosphatidate cytidylyltransferase (DASYNAI17), EC 2.7.7.41
   CTP + H+ + 1,2-dianteisoheptadecanoyl-sn-glycerol 3-phosphate (14-methyl-hexadecanoyl, anteiso-C17) → CDP-1,2-dianteisoheptadecanoylglycerol (14-methyl-hexadecanoyl, anteiso-C17) + Diphosphate  (cytosol)
   Genes: U5I_RS07920

71. anteisoheptadecanoyl-CDPdiacylglycerolsn-glycerol-3-phosphate 3-phosphatidyltransferase (PGSAAI17), EC 2.7.8.5
   CDP-1,2-dianteisoheptadecanoylglycerol (14-methyl-hexadecanoyl, anteiso-C17) + Glycerol 3-phosphate → CMP + H+ + Phosphatidylglycerophosphate (14-methyl-hexadecanoyl, anteiso-C17)  (cytosol)
   Genes: U5I_RS08030

72. anteisoheptadecanoyl-Phosphatidylglycerophosphate phosphohydrolase (PGPPAI17), EC 3.1.3.27
   H2O + Phosphatidylglycerophosphate (14-methyl-hexadecanoyl, anteiso-C17) → Phosphatidylglycerol (14-methyl-hexadecanoyl, anteiso-C17) + phosphate  (cytosol)

73. anteisoheptadecanoyl-CDPdiacylglycerol-serine O-phosphatidyltransferase (PSSAAI17), EC 2.7.8.8
   CDP-1,2-dianteisoheptadecanoylglycerol (14-methyl-hexadecanoyl, anteiso-C17) + L-serine → CMP + H+ + Phosphatidylserine (14-methyl-hexadecanoyl, anteiso-C17)  (cytosol)

74. anteisoheptadecanoyl-phosphatidylserine decarboxylase (PSDAI17), EC 4.1.1.65
   H+ + Phosphatidylserine (14-methyl-hexadecanoyl, anteiso-C17) → CO2 + Phosphatidylethanolamine (14-methyl-hexadecanoyl, anteiso-C17)  (cytosol)

75. anteisoheptadecanoyl-phosphatidic acid phosphatase (PAAI17P), EC 3.1.3.4
   H2O + 1,2-dianteisoheptadecanoyl-sn-glycerol 3-phosphate (14-methyl-hexadecanoyl, anteiso-C17) → 1,2-Dianteisoheptadecanoyl-sn-glycerol + phosphate  (cytosol)

76. anteisoheptadecanoyl-UDP-glucosyltransferase (monoglucosyl) (AIHDUDPMG)
   1,2-Dianteisoheptadecanoyl-sn-glycerol + UDPglucose ⇌ H+ + Monoglucosyl-1,2 dianteisoheptadecanoylglycerol + UDP  (cytosol)
   Genes: U5I_RS06710

77. anteisoheptadecanoyl-UDP-glucosyltransferase (diglucosyl) (AIHDUPDG)
   Monoglucosyl-1,2 dianteisoheptadecanoylglycerol + UDPglucose ⇌ Diglucosyl-1,2 dianteisoheptadecanoylglycerol + H+ + UDP  (cytosol)
   Genes: U5I_RS06710

78. anteisoheptadecanoyl-Diacylglycerol kinase (IAHDGK), EC 2.7.1.107
   1,2-Dianteisoheptadecanoyl-sn-glycerol + ATP → ADP + H+ + 1,2-dianteisoheptadecanoyl-sn-glycerol 3-phosphate (14-methyl-hexadecanoyl, anteiso-C17)  (cytosol)
   Genes: U5I_RS09730

79. isotetradecanoyl-glycerol-3-phosphate O-acyltransferase (G3PATI14), EC 2.3.1.15
   Glycerol 3-phosphate + H+ + fa1coa,Iso-C14:0 CoA Isotetradecanoyl-CoA → 1-isotetradecanoyl-sn-glycerol 3-phosphate (12-methyl-tridecanoyl, iso-C14) + CoA  (cytosol)
   Genes: U5I_RS07755 and U5I_RS08380

80. isotetradecanoyl-1-acylglycerol-3-phosphate O-acyltransferase (ACOAAGPATI14), EC 2.3.1.51
   1-isotetradecanoyl-sn-glycerol 3-phosphate (12-methyl-tridecanoyl, iso-C14) + fa1coa,Iso-C14:0 CoA Isotetradecanoyl-CoA → CoA + H+ + 1,2-diisotetradecanoyl-sn-glycerol 3-phosphate (12-methyl-tridecanoyl, iso-C14)  (cytosol)
   Genes: U5I_RS10490

81. isotetradecanoyl-phosphatidate cytidylyltransferase (DASYNI14), EC 2.7.7.41
   CTP + H+ + 1,2-diisotetradecanoyl-sn-glycerol 3-phosphate (12-methyl-tridecanoyl, iso-C14) → CDP-1,2-diisotetradecanoylglycerol (12-methyl-tridecanoyl, iso-C14) + Diphosphate  (cytosol)
   Genes: U5I_RS07920